Pathway: Homologous recombination - Burkholderia thailandensis H0587
KEGG pathway btz03440
Organism: Burkholderia thailandensis H0587 (Prokaryotes > Bacteria > Betaproteobacteria > Burkholderia)
Genes are placed on KEGG's reference pathway by orthology. The organism may not use every step.
Class: Genetic Information Processing > Replication and repair

Homologous recombination (HR) is essential for the accurate repair of DNA double-strand breaks (DSBs), potentially lethal lesions. HR takes place in the late S-G2 phase of the cell cycle and involves the generation of a single-stranded region of DNA, followed by strand invasion, formation of a Holliday junction, DNA synthesis using the intact strand as a template, branch migration and resolution. It is investigated that RecA/Rad51 family proteins play a central role. The breast cancer susceptibility protein Brca2 and the RecQ helicase BLM (Bloom syndrome mutated) are tumor suppressors that maintain genome integrity, at least in part, through HR.

[Genes]
- recJ (BTL_1590): single-stranded-DNA-specific exonuclease RecJ [K07462; EC 3.1.-.-]
- ssb (BTL_3225): single-stranded DNA-binding family protein [K03111]
- recO (BTL_1425): DNA repair protein RecO [K03584]
- recR (BTL_1896): recombination protein RecR [K06187]
- recA (BTL_3061): protein RecA [K03553]
- polA (BTL_5723): DNA polymerase I [K02335; EC 2.7.7.7]
- ruvA (BTL_941): Holliday junction DNA helicase RuvA [K03550]
- ruvB (BTL_940): Holliday junction DNA helicase RuvB [K03551; EC 5.6.2.4]
- ruvC (BTL_942): crossover junction endodeoxyribonuclease RuvC [K01159; EC 3.1.21.10]
- recG (BTL_972): ATP-dependent DNA helicase RecG [K03655; EC 5.6.2.4]
- recB (BTL_2499): exodeoxyribonuclease V, beta subunit [K03582; EC 3.1.11.5]
- recC (BTL_2500): exodeoxyribonuclease V, gamma subunit [K03583; EC 3.1.11.5]
- recD (BTL_2498): exodeoxyribonuclease V, alpha subunit [K03581; EC 3.1.11.5]
- dnaE (BTL_2655): DNA polymerase III, alpha subunit [K02337; EC 2.7.7.7]
- dnaN (BTL_294): DNA polymerase III, beta subunit [K02338; EC 2.7.7.7]
- dnaX (BTL_1894): DNA polymerase III, subunit gamma and tau [K02343; EC 2.7.7.7]
- holA (BTL_907): DNA polymerase III, delta subunit [K02340; EC 2.7.7.7]
- holB (BTL_1833): DNA polymerase III, delta' subunit [K02341; EC 2.7.7.7]
- BTL_1272: exonuclease, DNA polymerase III, epsilon subunit family domain protein [K02342; EC 2.7.7.7]
- dnaQ (BTL_2440): DNA polymerase III, epsilon subunit [K02342; EC 2.7.7.7]
- BTL_2868: DNA polymerase III chi subunit, HolC family protein [K02339; EC 2.7.7.7]
- priA (BTL_410): primosomal protein N' [K04066; EC 5.6.2.4]
- BTL_1855: putative primosomal replication protein n [K02686]
